Generated by homology with MetaCyc database (JunGeng/Microbiota-D3): flavin biosynthesis III (fungi)
Organism: Segatella copri DSM 18205
6 reactions and 4 genes.

1. GTP cyclohydrolase II, EC 3.5.4.25
   GTP + 3 H2O → 2,5-diamino-6-(5-phospho-D-ribosylamino)pyrimidin-4(3H)-one + formate + diphosphate + 2 H+  (system)
   Genes: LK433_RS00015

2. 3,4-dihydroxy-2-butanone-4-phosphate synthase;3,4-dihydroxy-2-butanone 4-phosphate synthase;3,4 dihydroxy-2-butanone-4-phosphate synthase, EC 4.1.99.12
   D-ribulose 5-phosphate → 1-deoxy-L-glycero-tetrulose 4-phosphate + formate + H+  (system)
   Genes: LK433_RS00015

3. 6,7-dimethyl-8-ribityllumazine synthase, EC 2.5.1.78
   5-amino-6-(D-ribitylamino)uracil + 1-deoxy-L-glycero-tetrulose 4-phosphate → 6,7-dimethyl-8-(1-D-ribityl)lumazine + H+ + phosphate + 2 H2O  (system)
   Genes: ribH

4. riboflavine synthetase;riboflavin synthase;riboflaving synthase, EC 2.5.1.9
   2 6,7-dimethyl-8-(1-D-ribityl)lumazine + H+ → 5-amino-6-(D-ribitylamino)uracil + riboflavin  (system)
   Genes: LK433_RS05640

5. riboflavin kinase, EC 2.7.1.26
   ATP + riboflavin → ADP + FMN + H+  (system)
   Genes: LK433_RS01655

6. FAD synthetase;FMN adenylyltransferase, EC 2.7.7.2
   ATP + FMN + H+ → FAD + diphosphate  (system)
   Genes: LK433_RS01655